Terpenoid backbone biosynthesis in Clostridia bacterium UC5.1-2E3
Subsystem of 1697781.0 (lanl/friendlyNets), a genome-scale metabolic model of Clostridia bacterium UC5.1-2E3. It holds 13 reactions and 9 genes.
The model file names no subsystems; reactions are grouped by the subsystem or pathway that their identifiers have in BiGG, VMH, KEGG or MetaCyc, so a group may be only a fragment of its pathway.

1. 1-Deoxy-D-xylulose-5-phosphate isomeroreductase, EC 1.1.1.267
   2-C-methyl-D-erythritol4-phosphate + NADP <=> 1-deoxy-D-xylulose5-phosphate + NADPH + H+  (cytosol)
   Genes: MCX7923901.1

2. CTP: 2-C-Methyl-D-erythritol 4-phosphate cytidylyltransferase, EC 2.7.7.60
   CTP + 2-C-methyl-D-erythritol4-phosphate => PPi + 4--cytidine5-diphospho-2-C-methyl-D-erythritol  (cytosol)
   Genes: MCX7921090.1

3. ATP:4-(Cytidine 5'-diphospho)-2-C-methyl-D-erythritol 2-phosphotransferase, EC 2.7.1.148
   4--cytidine5-diphospho-2-C-methyl-D-erythritol + ATP => ADP + H+ + 2-phospho-4--cytidine5-diphospho-2-C-methyl-D-erythritol  (cytosol)
   Genes: MCX7922761.1

4. 2-Phospho-4-(cytidine 5'-diphospho)-2-C-methyl-D-erythritol CMP-lyase (cyclizing), EC 4.6.1.12
   2-phospho-4--cytidine5-diphospho-2-C-methyl-D-erythritol <=> 2-C-methyl-D-erythritol2-4-cyclodiphosphate + CMP  (cytosol)
   Genes: MCX7921104.1

5. (E)-4-hydroxy-3-methylbut-2-en-1-yl-diphosphate:oxidized ferredoxinoxidoreductase (hydrating), EC 1.17.7.1
   2 H+ + 2-C-methyl-D-erythritol2-4-cyclodiphosphate + 2 Reducedferredoxin => H2O + 1-Hydroxy-2-methyl-2-butenyl 4-diphosphate + 2 Oxidizedferredoxin  (cytosol)

6. 1-hydroxy-2-methyl-2-(E)-butenyl 4-diphosphate reductase (dmpp), EC 1.17.1.2
   1-Hydroxy-2-methyl-2-butenyl 4-diphosphate + NADH + H+ => DMAPP + H2O + NAD  (cytosol)
   Genes: MCX7921786.1

7. Dimethylallyl-diphosphate:isopentenyl-diphosphate, EC 2.5.1.1
   Isopentenyldiphosphate + DMAPP => PPi + H+ + Geranyldiphosphate  (cytosol)

8. Geranyl-diphosphate:isopentenyl-diphosphate geranyltrans-transferase, EC 2.5.1.10
   Geranyldiphosphate + Isopentenyldiphosphate => PPi + H+ + Farnesyldiphosphate  (cytosol)
   Genes: MCX7923257.1

9. (2E,6E)-farnesyl-diphosphate:isopentenyl-diphosphate farnesyltranstransferase (adding 4 isopentenyl units), EC 2.5.1.30
   4 Isopentenyldiphosphate + Farnesyldiphosphate => 4 PPi + 4 H+ + all-trans-Heptaprenyl diphosphate  (cytosol)
   Genes: MCX7921862.1 or MCX7923776.1 or MCX7921863.1

10. isopentenyl-diphosphate:NAD(P)+ oxidoreductase, EC 1.17.1.2
   NADPH + H+ + 1-Hydroxy-2-methyl-2-butenyl 4-diphosphate => H2O + NADP + Isopentenyldiphosphate  (cytosol)
   Genes: MCX7921786.1

11. (2E,6E)-farnesyl-diphosphate:isopentenyl-diphosphate cistransferase (adding 8 isopentenyl units), EC 2.5.1.31
   7 Isopentenyldiphosphate + trans,trans,cis-Geranylgeranyl diphosphate => 7 PPi + 7 H+ + Bactoprenyl diphosphate  (cytosol)

12. S-Adenosyl-L-methionine:protein-C-terminal-S-farnesyl-L-cysteine O-methyltransferase, EC 2.1.1.100
   Protein C-terminal S-farnesyl-L-cysteine methyl ester + S-Adenosyl-homocysteine => Protein C-terminal S-farnesyl-L-cysteine + S-Adenosyl-L-methionine  (cytosol)

13. prenylcycteine methylesterase, EC 3.1.1.-
   H+ + Methanol + Protein C-terminal S-farnesyl-L-cysteine => H2O + Protein C-terminal S-farnesyl-L-cysteine methyl ester  (cytosol)

Genes: MCX7923901.1, MCX7921104.1, MCX7922761.1, MCX7921786.1, MCX7921090.1, MCX7923257.1, MCX7921862.1, MCX7923776.1, MCX7921863.1